Phosphatidylethanolamine Biosynthesis PE(20:1(11Z)/14:0) (PW168574)

Organism: Rattus norvegicus
Category: Metabolic
Propagated by homology from PW016304

Summary
Phosphatidylethanolamines (PE) are a class of phospholipids that incorporate a phosphoric acid headgroup into a diacylglycerol backbone. They are the second most abundant phospholipid in eukaryotic cell membranes, and contrary to phosphatidylcholine, it is concentrated with phosphatidylserine in the cell membrane's inner leaflet. In Homo sapiens, there exist two phosphatidylethanolamine biosynthesis pathways. In the visualization, all enzymes that are dark green in colour are membrane-localized. The first pathway synthesizes phosphatidylethanolamine from ethanolamine via the Kennedy pathway. First, the cytosol-localized enzyme choline/ethanolamine kinase catalyzes the conversion of choline into phosphocholine. Second, choline-phosphate cytidylyltransferase, localized to the endoplasmic reticulum membrane, catalyzes the conversion of phosphocholine to CDP-choline. Last, choline/ethanolaminephosphotransferase catalyzes phosphatidylcholine biosynthesis from CDP-choline. It requires either magnesium or manganese ions as cofactors. Phosphatidylethanolamine is also synthesized from phosphatidylserine at the mitochondrial inner membrane by phosphatidylserine decarboxylase. Phosphatidylserine, itself, is synthesized using a base-exchange reaction with phosphatidylcholine. This reaction is catalyzed by phosphatidylserine synthase which is located in the endoplasmic reticulum membrane.

Proteins
Choline/ethanolamine kinase; Choline-phosphate cytidylyltransferase B; PhosphatidylSerine SYnthase; Choline/EthanolaminePhosphoTransferase

Genes in the diagram
Etnk2, Pcyt1b, Ptdss1, Pisd, Selenoi

Metabolites
Adenosine diphosphate; Adenosine triphosphate; Carbon dioxide; CDP-ethanolamine; Choline; Cytidine monophosphate; Cytidine triphosphate; DG(20:1(11Z)/14:0/0:0); Ethanolamine; Hydrogen Ion; L-Serine; O-Phosphoethanolamine; PC(20:1(11Z)/14:0); PE(20:1(11Z)/14:0); Phosphatidylcholine; PS(20:1(11Z)/14:0); Pyrophosphate

Reactions among these elements
1. Ethanolamine + Adenosine triphosphate => O-Phosphoethanolamine + Adenosine diphosphate + Hydrogen Ion; enzyme: Choline/ethanolamine kinase (Chka)
2. CDP-ethanolamine + DG(20:1(11Z)/14:0/0:0) => Cytidine monophosphate + PE(20:1(11Z)/14:0); enzyme: Choline/ethanolaminephosphotransferase
3. PC(20:1(11Z)/14:0) + L-Serine => Choline + PS(20:1(11Z)/14:0); enzyme: Phosphatidylserine synthase
4. PS(20:1(11Z)/14:0) => PE(20:1(11Z)/14:0) + Carbon dioxide; enzyme: Phosphatidylserine decarboxylase